One subsystem of filtered-Reactions.tbl (DriesClose/Validation-PaRMMoSaHN), a genome-scale metabolic model of an organism or community that the file does not name: 7 reactions and 6 genes.

- 2 H+ + NADH + beta-Alanine ⇌ H2O + NAD + 3-Aminopropanal in the cytosol. 3-aminopropanal:NAD+ oxidoreductase (EC 1.2.1.3, 1.1.1.70), encoded by BCPNCO_18690 or BCPNCO_19415. KEGG R00904; MetaNetX MNXR95748.
- 2-Oxoglutarate + Putrescine → L-Glutamate + 4-Aminobutanal in the cytosol. putrescine:2-oxoglutarate aminotransferase (EC 2.6.1.82), encoded by BCPNCO_02075 or BCPNCO_07120 or BCPNCO_12225. KEGG R01155; MetaNetX MNXR103337.
- 2-Oxoglutarate + 5-Aminopentanoate ⇌ L-Glutamate + 5-Oxopentanoate in the cytosol. 5-Aminopentanoate:2-oxoglutarate aminotransferase (EC 2.6.1.48), encoded by BCPNCO_02075 or BCPNCO_07445. KEGG R02274; MetaNetX MNXR95904.
- H2O + NAD + 5-Oxopentanoate ⇌ 2 H+ + NADH + Glutarate in the cytosol. glutarate-semialdehyde:NAD+ oxidoreductase (EC 1.2.1.20), encoded by BCPNCO_18690. KEGG R02401; MetaNetX MNXR102248.
- H2O + NAD + 4-Aminobutanal → 2 H+ + NADH + GABA in the cytosol. 4-aminobutanal:NAD+ 1-oxidoreductase (EC 1.2.1.3, 1.1.1.70), encoded by BCPNCO_18690 or BCPNCO_19415. KEGG R02549; MetaNetX MNXR95191.
- 4-Aminobutanal ⇌ H2O + 1-Pyrroline in the cytosol. rxn05118 (EC 2.6.1.82), encoded by BCPNCO_02075 or BCPNCO_07120 or BCPNCO_12225. KEGG R07408; MetaNetX MNXR103470.
- 2 H2O + NAD + 1-Pyrroline → 2 H+ + NADH + GABA in the cytosol. 1-pyrroline dehydrogenase (EC 1.2.1.19, 1.5.1.35), encoded by BCPNCO_18690. MetaNetX MNXR114986.

Genes: BCPNCO_18690, BCPNCO_19415, BCPNCO_02075, BCPNCO_07120, BCPNCO_12225, BCPNCO_07445

Subsystem: L-lysine degradation I